Cysteine Metabolism in an organism or community that the file does not name
Subsystem of ecoli_ed1a (areias03/areias03.github.io), a genome-scale metabolic model of an organism or community that the file does not name. It holds 16 reactions and 32 genes.
The model file names no subsystems; reactions are grouped by the subsystem or pathway that their identifiers have in BiGG, VMH, KEGG or MetaCyc, so a group may be only a fragment of its pathway.

1. Alanyl aminopeptidase (cys-gly) (AMPTASECG), EC 3.4.11.1, 3.4.11.2, 3.4.11.23, 3.4.13.-, 3.4.13.18
   Cys Gly + H2O => L-Cysteine + Glycine  (cytosol)
   Genes: WP_000133524.1 or WP_000173259.1 or WP_000193876.1 or WP_000397144.1 or WP_001018197.1 or WP_001292999.1 or WP_001295373.1

2. Cysteine Desulfhydrase (CYSDS), EC 4.4.1.1, 4.4.1.28, 4.4.1.8
   L-Cysteine + H2O => Hydrogen sulfide + Ammonium + Pyruvate  (cytosol)
   Genes: WP_000382406.1 or WP_001295247.1 or WP_001314161.1

3. Cysteine synthase (CYSS), EC 2.5.1.47, 2.5.1.65
   O-Acetyl-L-serine + Hydrogen sulfide => Acetate + L-Cysteine + H+  (cytosol)
   Genes: WP_000034402.1 or WP_012601657.1

4. Cysteine desulfurase (CYSDSF)
   L-Cysteine <=> L-Alanine + Sulfur  (cytosol)
   Genes: WP_001295373.1

5. Cysteine transaminase (CYSTA), EC 2.6.1.1, 2.6.1.3
   2-Oxoglutarate + L-Cysteine => L-Glutamate + Mercaptopyruvate  (cytosol)
   Genes: WP_000462681.1

6. 3-mercaptopyruvate sulfurtransferase (MCPST), EC 2.8.1.2
   Hydrogen cyanide + Mercaptopyruvate => H+ + Pyruvate + Thiocyanate  (cytosol)
   Genes: WP_000108634.1

7. D-cysteine desulfhydrase (CYSDDS), EC 4.4.1.15
   D-Cysteine + H2O => Hydrogen sulfide + Ammonium + Pyruvate  (cytosol)
   Genes: WP_001128215.1

8. Sulfate adenyltransferase (SADT2), EC 2.7.7.4
   ATP + GTP + H2O + Sulfate => Adenosine 5'-phosphosulfate + GDP + Phosphate + Diphosphate  (cytosol)
   Genes: WP_000372392.1 or (WP_000372392.1 and WP_001090361.1)

9. Adenylyl-sulfate kinase (ADSK), EC 2.7.1.25
   Adenosine 5'-phosphosulfate + ATP => ADP + H+ + 3'-Phosphoadenylyl sulfate  (cytosol)
   Genes: WP_001173653.1

10. Phosphoadenylyl-sulfate reductase (thioredoxin) (PAPSR), EC 1.8.4.8
   3'-Phosphoadenylyl sulfate + Reduced thioredoxin => 2 H+ + Adenosine 3',5'-bisphosphate + Sulfite + Oxidized thioredoxin  (cytosol)
   Genes: WP_000039865.1 or WP_012601353.1 or (WP_000039865.1 and WP_001098720.1) or (WP_000039865.1 and WP_001280776.1)

11. 3',5'-bisphosphate nucleotidase (BPNT), EC 3.1.3.7, 3.1.3.97
   H2O + Adenosine 3',5'-bisphosphate => AMP + Phosphate  (cytosol)
   Genes: WP_000886908.1

12. Sulfite reductase (NADPH2) (SULR), EC 1.8.1.2
   5 H+ + 3 NADPH + Sulfite => 3 H2O + Hydrogen sulfide + 3 NADP+  (cytosol)
   Genes: WP_000211929.1 and WP_001290708.1

13. Phosphoadenylyl-sulfate reductase (glutaredoxin) (PAPSR2), EC 1.8.4.8
   Glutaredoxin (reduced) + 3'-Phosphoadenylyl sulfate => Glutaredoxin (oxidized) + 2 H+ + Adenosine 3',5'-bisphosphate + Sulfite  (cytosol)
   Genes: WP_000039865.1 or WP_001223227.1 or (WP_000024392.1 and WP_000039865.1) or (WP_000039865.1 and WP_000108172.1) or (WP_000039865.1 and WP_000780912.1) or (WP_000039865.1 and WP_001195231.1)

14. Serine O-acetyltransferase (SERAT), EC 2.3.1.30
   Acetyl-CoA + L-Serine <=> O-Acetyl-L-serine + CoA  (cytosol)
   Genes: WP_000888740.1 or WP_001277561.1

15. O-acetyl-L-serine sulfhydrylase (SLCYSS), EC 2.5.1.47
   O-Acetyl-L-serine + Thiosulfate => Acetate + S-Sulfo-L-cysteine  (cytosol)
   Genes: WP_012601657.1

16. S-sulfo-L-cysteine sulfite lyase (SCYSSL)
   2 Reduced glutathione + S-Sulfo-L-cysteine => L-Cysteine + Oxidized glutathione + H+ + Sulfite  (cytosol)

Genes: WP_001173653.1, WP_000133524.1, WP_000173259.1, WP_000193876.1, WP_000397144.1, WP_001018197.1, WP_001292999.1, WP_001295373.1, WP_000886908.1, WP_001128215.1, WP_000382406.1, WP_001295247.1, WP_001314161.1, WP_000034402.1, WP_012601657.1, WP_000462681.1, WP_000108634.1, WP_000039865.1, WP_012601353.1, WP_001098720.1, WP_001280776.1, WP_001223227.1, WP_000024392.1, WP_000108172.1, WP_000780912.1, WP_001195231.1, WP_000372392.1, WP_001090361.1, WP_000888740.1, WP_001277561.1, WP_000211929.1, WP_001290708.1